One subsystem of Lactobacillus taiwanensis strain 111u (Tjmoutinho/Lactobacillus), a genome-scale metabolic model of Lactobacillus taiwanensis: 4 reactions and 5 genes.
The model file names no subsystems; reactions are grouped by the subsystem or pathway that their identifiers have in BiGG, VMH, KEGG or MetaCyc, so a group may be only a fragment of its pathway.

reaction | equation | compartment | EC | gene rule | PMID
L-tyrosine carboxy-lyase (tyramine-forming) | H+ + L-Tyrosine → CO2 + Tyramine | cytosol | 4.1.1.25, 4.1.1.28 | 508451_._15_._peg_._508 | -
3,4-Dihydroxy-L-phenylalanine carboxy-lyase | H+ + L-Dopa ⇌ CO2 + Dopamine | cytosol | 4.1.1.25, 4.1.1.28 | 508451_._15_._peg_._508 | -
4-Hydroxyphenylpyruvate:oxygen oxidoreductase (decarboxylating) | O2 + 2 p-hydroxyphenylpyruvate ⇌ 2 CO2 + 2 4-Hydroxyphenylacetate | cytosol | 1.2.3.13 | 508451_._15_._peg_._1301 | -
3,4-Dihydroxyphenylethyleneglycol:NAD+ oxidoreductase | NAD + 3,4-Dihydroxyphenylethyleneglycol ⇌ NADH + H+ + 3,4-Dihydroxymandelaldehyde | cytosol | 1.1.1.1 | 508451_._15_._peg_._1835 or 508451_._15_._peg_._294 or 508451_._15_._peg_._322 | -

Subsystem: Tyrosine metabolism